# Metabolic pathways - Aquila chrysaetos chrysaetos (golden eagle) (part 7 of 14)
KEGG pathway achc01100
Organism: Aquila chrysaetos chrysaetos (golden eagle) (Eukaryotes > Animals > Birds > Accipitriformes)
Genes are placed on KEGG's reference pathway by orthology. The organism may not use every step.

Further reactions
* 2-Oxo-3-hydroxy-4-phosphobutanoate <=> O-Phospho-4-hydroxy-L-threonine. O-Phospho-4-hydroxy-L-threonine + 2-Oxoglutarate <=> 2-Oxo-3-hydroxy-4-phosphobutanoate + L-Glutamate (R05085, EC 2.6.1.52). Catalysed by phosphoserine aminotransferase: PSAT1.
* Pyridoxine phosphate <=> Pyridoxal phosphate. Pyridoxine phosphate + Oxygen <=> Hydrogen peroxide + Pyridoxal phosphate (R00278, EC 1.4.3.5). Catalysed by pyridoxamine 5'-phosphate oxidase: PNPO (115344645).
* Thiamin monophosphate <=> Thiamine. Thiamin monophosphate + H2O <=> Thiamine + Orthophosphate (R02135, EC 3.1.3.1, 3.1.3.2). Catalysed by alkaline phosphatase: ALPL, 115347089, 115347090; low molecular weight phosphotyrosine protein phosphatase: ACP1 (115350842).
* Thiamine <=> Thiamin diphosphate. ATP + Thiamine <=> AMP + Thiamin diphosphate (R00619, EC 2.7.6.2). Catalysed by thiamine pyrophosphokinase: TPK1 (115339070).
* L-Tryptophan <=> Tryptamine. L-Tryptophan <=> Tryptamine + CO2 (R00685, EC 4.1.1.105, 4.1.1.28). Catalysed by aromatic-L-amino-acid/L-tryptophan decarboxylase: DDC.
* 2-trans,6-trans-Farnesal <=> Farnesoic acid. 2-trans,6-trans-Farnesal + NAD+ + H2O <=> Farnesoic acid + NADH + H+ (R08146, EC 1.2.1.3). Catalysed by aldehyde dehydrogenase (NAD+): ALDH2, ALDH3A2, 115347573.
* Urate <=> 5-Hydroxyisourate. Urate + Oxygen + H2O <=> 5-Hydroxyisourate + Hydrogen peroxide (R02106, EC 1.7.3.3). Catalysed by urate oxidase: 115349367.
* L-Threonine <=> 2-Oxobutanoate. L-Threonine <=> 2-Oxobutanoate + Ammonia (R00996, EC 4.3.1.19). Catalysed by threonine dehydratase: 115348043; L-serine/L-threonine ammonia-lyase: SDSL.
* L-Cystathionine <=> L-Cysteine. L-Cystathionine + H2O <=> L-Cysteine + Ammonia + 2-Oxobutanoate (R01001, EC 4.4.1.1). Catalysed by cystathionine gamma-lyase: CTH (115349373).
* L-Tyrosine <=> Tyramine. L-Tyrosine <=> Tyramine + CO2 (R00736, EC 4.1.1.28). Catalysed by aromatic-L-amino-acid/L-tryptophan decarboxylase: DDC.
* Ammonia <=> L-Glutamine. ATP + L-Glutamate + Ammonia <=> ADP + Orthophosphate + L-Glutamine (R00253, EC 6.3.1.2). Catalysed by glutamine synthetase: 115335342, GLUL (115348754).
* (2R)-3-Sulfolactate <=> 3-Sulfopyruvate. (2R)-3-Sulfolactate + NAD+ <=> 3-Sulfopyruvate + NADH + H+ (R07136, EC 1.1.1.37). Catalysed by malate dehydrogenase: MDH1; malate dehydrogenase: MDH2.
* N-Acetylornithine <=> L-Ornithine. N-Acetylornithine + H2O <=> Acetate + L-Ornithine (R00669, EC 3.5.1.14). Catalysed by aminoacylase: ACY1 (115353853).
* L-Aspartate <=> beta-Alanine. L-Aspartate <=> beta-Alanine + CO2 (R00489, EC 4.1.1.11, 4.1.1.15). Catalysed by glutamate decarboxylase: GAD2, GAD1; sulfinoalanine decarboxylase / aspartate 1-decarboxylase: GADL1 (115339083), CSAD (115351400).
* Acetoacetate <=> (R)-3-Hydroxybutanoate. (R)-3-Hydroxybutanoate + NAD+ <=> Acetoacetate + NADH + H+ (R01361, EC 1.1.1.30). Catalysed by 3-hydroxybutyrate dehydrogenase: BDH1 (115347036), 115347037.
* Spermine <=> 3-Aminopropanal. Spermine + Oxygen + H2O <=> Spermidine + 3-Aminopropanal + Hydrogen peroxide (R09076, EC 1.5.3.16). Catalysed by spermine oxidase: SMOX (115345113).
* 3-Aminopropanal <=> beta-Alanine. 3-Aminopropanal + NAD+ + H2O <=> beta-Alanine + NADH + H+ (R00904, EC 1.2.1.3, 1.2.1.5). Catalysed by aldehyde dehydrogenase (NAD+): ALDH2, ALDH3A2, 115347573; aldehyde dehydrogenase (NAD(P)+): 115338452, 115351572, 115351573; aldehyde dehydrogenase family 9 member A1: ALDH9A1; aldehyde dehydrogenase family 7 member A1: ALDH7A1.
* dTDP-glucose <=> dTDP-4-oxo-6-deoxy-D-glucose. dTDP-glucose <=> dTDP-4-oxo-6-deoxy-D-glucose + H2O (R06513, EC 4.2.1.46). Catalysed by dTDP-glucose 4,6-dehydratase: TGDS (115350609).
* N-Acetyl-alpha-D-galactosamine 1-phosphate <=> UDP-N-acetyl-D-galactosamine. UTP + N-Acetyl-alpha-D-galactosamine 1-phosphate <=> Diphosphate + UDP-N-acetyl-D-galactosamine (R10183, EC 2.7.7.83). Catalysed by UDP-N-acetylglucosamine/UDP-N-acetylgalactosamine diphosphorylase: UAP1L1, UAP1.
* Progesterone <=> 11-Deoxycorticosterone. Progesterone + [Reduced NADPH---hemoprotein reductase] + Oxygen <=> 11-Deoxycorticosterone + [Oxidized NADPH---hemoprotein reductase] + H2O (R02213, EC 1.14.14.16). Catalysed by steroid 21-monooxygenase: 115338476.
* Glycerone <=> Glycerone phosphate. ATP + Glycerone <=> ADP + Glycerone phosphate (R01011, EC 2.7.1.29). Catalysed by triose/dihydroxyacetone kinase / FAD-AMP lyase (cyclizing): TKFC (115351571).
* L-Arginine <=> Agmatine. L-Arginine <=> Agmatine + CO2 (R00566, EC 4.1.1.19). Catalysed by arginine decarboxylase: AZIN2 (115351502).
* (S)-Malate <=> Pyruvate + CO2. (S)-Malate + NADP+ <=> Pyruvate + CO2 + NADPH + H+ (R00216, EC 1.1.1.40). Catalysed by malate dehydrogenase (oxaloacetate-decarboxylating)(NADP+): ME1 (115352460), ME3 (115353535).
* Sulfate <=> Adenylyl sulfate. ATP + Sulfate <=> Diphosphate + Adenylyl sulfate (R00529, EC 2.7.7.4). Catalysed by 3'-phosphoadenosine 5'-phosphosulfate synthase: PAPSS1 (115340631), PAPSS2 (115348119).
* Adenylyl sulfate <=> 3'-Phosphoadenylyl sulfate. ATP + Adenylyl sulfate <=> ADP + 3'-Phosphoadenylyl sulfate (R00509, EC 2.7.1.25). Catalysed by 3'-phosphoadenosine 5'-phosphosulfate synthase: PAPSS1, PAPSS2.
* 2,5-Dioxopentanoate <=> 2-Oxoglutarate. 2,5-Dioxopentanoate + NADP+ + H2O <=> 2-Oxoglutarate + NADPH + H+ (R00264, EC 1.2.1.3). Catalysed by aldehyde dehydrogenase (NAD+): ALDH2, ALDH3A2, 115347573.
* Phenylpyruvate <=> L-Phenylalanine. L-Phenylalanine + 2-Oxoglutarate <=> Phenylpyruvate + L-Glutamate (R00694, EC 2.6.1.1, 2.6.1.5). Catalysed by tyrosine aminotransferase: TAT; aspartate aminotransferase, cytoplasmic: GOT1; aspartate aminotransferase, mitochondrial: GOT2.
* alpha-D-Glucose 6-phosphate <=> D-Glucose 1-phosphate. D-Glucose 1-phosphate <=> alpha-D-Glucose 6-phosphate (R00959, EC 5.4.2.2). Catalysed by phosphoglucomutase: PGM1; phosphoglucomutase / phosphopentomutase: PGM2 (115344520).
* L-Glutamate 5-semialdehyde <=> L-Glutamate. L-Glutamate 5-semialdehyde + NADP+ + H2O <=> L-Glutamate + NADPH + H+ (R13148, EC 1.2.1.88). Catalysed by 1-pyrroline-5-carboxylate dehydrogenase: ALDH4A1 (115343210).
* D-Mannose 6-phosphate <=> 3-Deoxy-D-glycero-D-galacto-non-2-ulopyranosonate 9-phosphate. Phosphoenolpyruvate + D-Mannose 6-phosphate + H2O <=> 3-Deoxy-D-glycero-D-galacto-non-2-ulopyranosonate 9-phosphate + Orthophosphate (R11439, EC 2.5.1.132). Catalysed by sialic acid synthase: NANS.
* 3-Deoxy-D-glycero-D-galacto-non-2-ulopyranosonate <=> CMP-3-deoxy-D-glycero-D-galacto-non-2-ulopyranosonate. CTP + 3-Deoxy-D-glycero-D-galacto-non-2-ulopyranosonate <=> Diphosphate + CMP-3-deoxy-D-glycero-D-galacto-non-2-ulopyranosonate (R11441, EC 2.7.7.92). Catalysed by N-acylneuraminate/3-deoxy-D-glycero-D-galacto-nononate cytidylyltransferase: CMAS.
* UDP-glucuronate <=> UDP-D-xylose. UDP-glucuronate <=> UDP-D-xylose + CO2 (R01384, EC 4.1.1.35). Catalysed by UDP-glucuronate decarboxylase: UXS1 (115334554).
* myo-Inositol <=> D-Glucuronate. myo-Inositol + Oxygen <=> D-Glucuronate + H2O (R01184, EC 1.13.99.1). Catalysed by inositol oxygenase: MIOX (115342253).
* N-Acetyl-D-glucosamine <=> N-Acetyl-D-glucosamine 6-phosphate. ATP + N-Acetyl-D-glucosamine <=> ADP + N-Acetyl-D-glucosamine 6-phosphate (R01201, EC 2.7.1.59). Catalysed by N-acetylglucosamine kinase: NAGK (115340440).
* L-Ornithine <=> Putrescine. L-Ornithine <=> Putrescine + CO2 (R00670, EC 4.1.1.17). Catalysed by ornithine decarboxylase: ODC1 (115351167).
* Lc3Cer <=> Paragloboside. UDP-D-galactose + Lc3Cer <=> UDP + Paragloboside (R05977, EC 2.4.1.275, 2.4.1.-). Catalysed by beta-1,4-galactosyltransferase 1: B4GALT1; beta-1,4-galactosyltransferase 2: B4GALT2; beta-1,4-galactosyltransferase 3: 115343600, B4GALT3; beta-1,4-galactosyltransferase 4: B4GALT4 (115343602).
* Hexadecanoic acid <=> Palmitoyl-CoA. ATP + Hexadecanoic acid + CoA <=> AMP + Palmitoyl-CoA + Diphosphate (R01280, EC 6.2.1.3). Catalysed by long-chain-fatty-acid---CoA ligase: ACSL4 (115333798), ACSL6 (115334143), ACSL1 (115341666), ACSL3 (115346982), ACSL5 (115348354); long-chain-fatty-acid---CoA ligase: ACSBG1 (115342168), ACSBG2 (115349274).
* Ubiquinone + NADH + H+ => Ubiquinol + NAD+. Ubiquinone + NADH + H+ + 4 H+ <=> Ubiquinol + NAD+ + 4 H+ (R11945, EC 7.1.1.2). Catalysed by NADH dehydrogenase (ubiquinone) Fe-S protein 1: NDUFS1 (115342878); NADH dehydrogenase (ubiquinone) Fe-S protein 2: NDUFS2 (115345596); NADH dehydrogenase (ubiquinone) Fe-S protein 3: NDUFS3 (115350096); NADH dehydrogenase (ubiquinone) Fe-S protein 7: NDUFS7 (115348864); NADH dehydrogenase (ubiquinone) Fe-S protein 8: NDUFS8 (115351592); NADH dehydrogenase (ubiquinone) flavoprotein 1: NDUFV1 (115351601); NADH dehydrogenase (ubiquinone) flavoprotein 2: NDUFV2 (115340193).
* Ubiquinone + Succinate <=> Ubiquinol + Fumarate (R13223, EC 1.3.5.1). Catalysed by succinate dehydrogenase (ubiquinone) flavoprotein subunit: SDHA; succinate dehydrogenase (ubiquinone) iron-sulfur subunit: SDHB.
* D-Ribose 5-phosphate <=> 5-Phospho-alpha-D-ribose 1-diphosphate. ATP + D-Ribose 5-phosphate <=> AMP + 5-Phospho-alpha-D-ribose 1-diphosphate (R01049, EC 2.7.6.1). Catalysed by ribose-phosphate pyrophosphokinase: PRPS1 (115333530), PRPS2 (115334564).
* (Glc)3 (GlcNAc)2 (Man)9 (PP-Dol)1 + Protein asparagine <=> Dolichyl diphosphate + (Glc)3 (GlcNAc)2 (Man)9 (Asn)1. Protein asparagine + G00008 <=> Dolichyl diphosphate + G00009 (R05976, EC 2.4.99.18). Catalysed by dolichyl-diphosphooligosaccharide---protein glycosyltransferase subunit 4: OST4 (115351039); dolichyl-diphosphooligosaccharide---protein glycosyltransferase: STT3B (115338759), STT3A (115344765); dolichyl-diphosphooligosaccharide---protein glycosyltransferase subunit 1 (ribophorin I): RPN1 (115333309); dolichyl-diphosphooligosaccharide---protein glycosyltransferase subunit 2 (ribophorin II): RPN2 (115339548); dolichyl-diphosphooligosaccharide---protein glycosyltransferase subunit DAD1/OST2: DAD1 (115345150); dolichyl-diphosphooligosaccharide---protein glycosyltransferase subunit DDOST/WBP1: DDOST (115342444).
* ADP + Orthophosphate <=> ATP + H2O. ATP + H2O <=> ADP + Orthophosphate (R00086, EC 3.6.1.15, 3.6.1.5, 3.6.1.-). Catalysed by adenosinetriphosphatase: ENTPD2 (115335417); apyrase: 115335102, 115335138, ENTPD8 (115335274), ENTPD3 (115339765), ENTPD1 (115348075); nucleoside-triphosphatase: NTPCR (115350515).
* Malonyl-[acyl-carrier protein] + Hexadecanoyl-[acp] <=> 3-Oxostearoyl-[acp]. Hexadecanoyl-[acp] + Malonyl-[acyl-carrier protein] <=> 3-Oxostearoyl-[acp] + Acyl-carrier protein + CO2 (R07762, EC 2.3.1.179, 2.3.1.199). Catalysed by 3-oxoacyl-[acyl-carrier-protein] synthase II: OXSM; elongation of very long chain fatty acids protein 6: ELOVL6 (115342135), ELOVL3 (115348331).
* Octanoyl-[acp] <=> Octanoic acid. Octanoyl-[acp] + H2O <=> Acyl-carrier protein + Octanoic acid (R08157, EC 3.1.2.21). Catalysed by medium-chain acyl-[acyl-carrier-protein] hydrolase: OLAH.
* Decanoyl-[acp] <=> Decanoic acid. Decanoyl-[acp] + H2O <=> Acyl-carrier protein + Decanoic acid (R08158, EC 3.1.2.21). Catalysed by medium-chain acyl-[acyl-carrier-protein] hydrolase: OLAH.
* Tetradecanoyl-[acp] <=> Tetradecanoic acid. Tetradecanoyl-[acp] + H2O <=> Acyl-carrier protein + Tetradecanoic acid (R08159, EC 3.1.2.14). Catalysed by fatty acid synthase, animal type: FASN.
* Hexadecanoyl-[acp] <=> Hexadecanoic acid. Hexadecanoyl-[acp] + H2O <=> Acyl-carrier protein + Hexadecanoic acid (R01706, EC 2.3.1.85). Catalysed by fatty acid synthase, animal type: FASN.
* Hexadecanoic acid <=> Palmitoyl-CoA. Palmitoyl-CoA + H2O <=> CoA + Hexadecanoic acid (R01274, EC 3.1.2.2, 3.1.2.22). Catalysed by acyl-coenzyme A thioesterase 1/2/4: 115334017, 115350882; palmitoyl-protein thioesterase: PPT2 (115338425), PPT1 (115351511); acyl-coenzyme A thioesterase 7: ACOT7 (115342663).
* Palmitoyl-CoA + Retinol <=> CoA + Retinyl palmitate (R02367, EC 2.3.1.76). Catalysed by diacylglycerol O-acyltransferase 1: DGAT1.
* Links Retinyl palmitate and Hexadecanoic acid + Retinol. Retinyl palmitate + H2O <=> Retinol + Hexadecanoic acid (R02368, EC 3.1.1.-). Catalysed by patatin-like phospholipase domain-containing protein 4: PNPLA4 (115334661).
* Retinol <=> Retinal. Retinol + NAD+ <=> Retinal + NADH + H+ (R02124, EC 1.1.1.1, 1.1.1.105). Catalysed by S-(hydroxymethyl)glutathione dehydrogenase / alcohol dehydrogenase: 115340783; retinol dehydrogenase / 3alpha-hydroxysteroid dehydrogenase: 115343118; retinol dehydrogenase 16: 115351358; alcohol dehydrogenase 1/7: 115340754, 115340795; all-trans-retinol dehydrogenase (NAD+): 115340575; dehydrogenase/reductase SDR family member 7C: DHRS7C (115341549).
* Retinal <=> beta-Carotene. beta-Carotene + Oxygen <=> 2 Retinal (R00032, EC 1.13.11.63). Catalysed by beta-carotene 15,15'-dioxygenase: BCO1 (115346282).
* Retinal <=> Retinoate. Retinal + NAD+ + H2O <=> Retinoate + NADH + H+ (R02123, EC 1.2.1.36). Catalysed by retinal dehydrogenase: ALDH1A1 (115337352), ALDH1A2 (115341215), ALDH1A3 (115341862).
* Retinoate <=> all-trans-4-Hydroxyretinoic acid. Retinoate + [Reduced NADPH---hemoprotein reductase] + Oxygen <=> all-trans-4-Hydroxyretinoic acid + [Oxidized NADPH---hemoprotein reductase] + H2O (R08392, EC 1.14.14.1, 1.14.14.-). Catalysed by cytochrome P450 family 2 subfamily C: 115341565, 115348476; cytochrome P450 family 2 subfamily W1: 115335656, 115335658; cytochrome P450 family 3 subfamily A: 115335935, 115335988; cytochrome P450 family 26 subfamily A: 115348542; cytochrome P450 family 26 subfamily B: 115346281; cytochrome P450 family 26 subfamily C: 115348541.
* Retinal <=> Retinoate. Retinal + Oxygen + H2O <=> Retinoate + Hydrogen peroxide (R02125, EC 1.2.3.1). Catalysed by aldehyde oxidase: AOX1 (115342961).
* Links Retinol and Retinyl ester. Acyl-CoA + Retinol <=> CoA + Retinyl ester (R02366, EC 2.3.1.76). Catalysed by diacylglycerol O-acyltransferase 1: DGAT1.
* Links Retinyl ester and 11-cis-Retinol. Retinyl ester + H2O <=> 11-cis-Retinol + Fatty acid (R08388, EC 3.1.1.64). Catalysed by retinoid isomerohydrolase / lutein isomerase: RPE65 (115349146).
* 11-cis-Retinol <=> 11-cis-Retinyl palmitate. Palmitoyl-CoA + 11-cis-Retinol <=> CoA + 11-cis-Retinyl palmitate (R08381, EC 2.3.1.76). Catalysed by diacylglycerol O-acyltransferase 1: DGAT1.
* 11-cis-Retinol <=> 11-cis-Retinyl palmitate. Palmitoylphosphatidylcholine + 11-cis-Retinol <=> 11-cis-Retinyl palmitate + 2-Acyl-sn-glycero-3-phosphocholine (R08389, EC 2.3.1.135). Catalysed by phosphatidylcholine-retinol O-acyltransferase: LRAT (115343577).
* Retinol <=> Retinal. Retinol + NADP+ <=> Retinal + NADPH + H+ (R08379, EC 1.1.1.300, 1.1.1.-). Catalysed by short-chain dehydrogenase/reductase 3: DHRS3 (115342535); retinol dehydrogenase 8: 115344713, RDH8 (115348432), 115349221; retinol dehydrogenase 10: RDH10 (115340028); retinol dehydrogenase 12: 115333561.
* Links Retinol and Retinyl ester. Phosphatidylcholine + Retinol <=> 2-Acyl-sn-glycero-3-phosphocholine + Retinyl ester (R08387, EC 2.3.1.135). Catalysed by phosphatidylcholine-retinol O-acyltransferase: LRAT.
* CoA <=> Acyl-carrier protein. CoA + Apo-[acyl-carrier protein] <=> Adenosine 3',5'-bisphosphate + Acyl-carrier protein (R01625, EC 2.7.8.-). Catalysed by 4'-phosphopantetheinyl transferase: AASDHPPT (115353589).
* Pantetheine 4'-phosphate <=> Dephospho-CoA. Dephospho-CoA + H2O <=> Pantetheine 4'-phosphate + AMP (R03036, EC 3.6.1.9). Catalysed by ectonucleotide pyrophosphatase/phosphodiesterase family member 1/3: 115344745, 115344872.
* Acetyl-CoA <=> Malonyl-CoA. Malonyl-CoA <=> Acetyl-CoA + CO2 (R00233, EC 4.1.1.9). Catalysed by malonyl-CoA decarboxylase: MLYCD (115345953).
* Malonyl-CoA <=> Very-long-chain 3-oxoacyl-CoA. Very-long-chain acyl-CoA + Malonyl-CoA <=> Very-long-chain 3-oxoacyl-CoA + CO2 + CoA (R10825, EC 2.3.1.199). Catalysed by elongation of very long chain fatty acids protein 6: ELOVL6, ELOVL3; elongation of very long chain fatty acids protein 2: ELOVL2 (115352905); elongation of very long chain fatty acids protein 5: ELOVL5 (115351170); elongation of very long chain fatty acids protein 1: ELOVL1 (115349101); elongation of very long chain fatty acids protein 4: 115352364, ELOVL4 (115353886); elongation of very long chain fatty acids protein 7: ELOVL7 (115337321), 121232878.
* Acetoacetyl-CoA <=> Acetoacetate. Succinyl-CoA + Acetoacetate <=> Succinate + Acetoacetyl-CoA (R00410, EC 2.8.3.5). Catalysed by 3-oxoacid CoA-transferase: OXCT1 (115336773).
* Acetoacetyl-CoA <=> Acetoacetate. ATP + Acetoacetate + CoA <=> AMP + Diphosphate + Acetoacetyl-CoA (R01357, EC 6.2.1.16). Catalysed by acetoacetyl-CoA synthetase: AACS (115345982).
* Cholesterol <=> Cholesterol sulfate. Cholesterol + Sulfate <=> Cholesterol sulfate + H2O (R08941, EC 3.1.6.2). Catalysed by steryl-sulfatase: STS (115334549).
* Cholesterol <=> Cholesterol sulfate. Cholesterol + 3'-Phosphoadenylyl sulfate <=> Cholesterol sulfate + Adenosine 3',5'-bisphosphate (R08977, EC 2.8.2.2). Catalysed by alcohol sulfotransferase: SULT2B1 (115337793).
* Cholesterol <=> 7-Dehydrocholesterol. Cholesterol + Oxygen + NADH + H+ <=> 7-Dehydrocholesterol + NAD+ + 2 H2O (R11007, EC 1.14.19.21). Catalysed by cholesterol 7-desaturase: 115335319.
* Cholesterol <=> 7-Dehydrocholesterol. Cholesterol + Oxygen + NADPH + H+ <=> 7-Dehydrocholesterol + NADP+ + 2 H2O (R11008, EC 1.14.19.21). Catalysed by cholesterol 7-desaturase: 115335319.
* 3alpha,7alpha-Dihydroxy-5beta-cholestane <=> 3alpha,7alpha,12alpha-Trihydroxy-5beta-cholestane. 3alpha,7alpha-Dihydroxy-5beta-cholestane + [Reduced NADPH---hemoprotein reductase] + Oxygen <=> 3alpha,7alpha,12alpha-Trihydroxy-5beta-cholestane + [Oxidized NADPH---hemoprotein reductase] + H2O (R07204, EC 1.14.14.139). Catalysed by sterol 12-alpha-hydroxylase: 115338885.
* Episterol <=> 5,7,24(28)-Ergostatrienol. Episterol + 2 Ferrocytochrome b5 + Oxygen + 2 H+ <=> 5,7,24(28)-Ergostatrienol + 2 Ferricytochrome b5 + 2 H2O (R07505). Catalysed by Delta7-sterol 5-desaturase: SC5D.
* 24-Methylenecholesterol <=> 24-epi-Campesterol. 24-Methylenecholesterol + NADPH + H+ <=> 24-epi-Campesterol + NADP+ (R11096, EC 1.3.1.-). Catalysed by Delta24-sterol reductase: DHCR24.
* beta-Alanine <=> beta-Alanyl-L-lysine. ATP + L-Lysine + beta-Alanine <=> ADP + Orthophosphate + beta-Alanyl-L-lysine (R00910, EC 6.3.2.11). Catalysed by carnosine synthase: CARNS1 (115337544).
* beta-Alanine <=> Carnosine. ATP + L-Histidine + beta-Alanine <=> ADP + Orthophosphate + Carnosine (R01164, EC 6.3.2.11). Catalysed by carnosine synthase: CARNS1.
* Carnosine <=> beta-Alanyl-N(pi)-methyl-L-histidine. S-Adenosyl-L-methionine + Carnosine <=> S-Adenosyl-L-homocysteine + beta-Alanyl-N(pi)-methyl-L-histidine (R02144, EC 2.1.1.22). Catalysed by carnosine N-methyltransferase: CARNMT1 (115336690), 121232783; carnosine N-methyltransferase: 115343270.
* beta-Alanine <=> Carnosine. Carnosine + H2O <=> beta-Alanine + L-Histidine (R01166, EC 3.4.13.18, 3.4.13.20). Catalysed by beta-Ala-His dipeptidase: CNDP1 (115340732); cytosolic nonspecific dipeptidase: CNDP2 (115340615).
* beta-Alanine + N(pi)-Methyl-L-histidine <=> beta-Alanyl-N(pi)-methyl-L-histidine. ATP + N(pi)-Methyl-L-histidine + beta-Alanine <=> ADP + Orthophosphate + beta-Alanyl-N(pi)-methyl-L-histidine (R03286, EC 6.3.2.11). Catalysed by carnosine synthase: CARNS1.
* beta-Alanine + N(pi)-Methyl-L-histidine <=> beta-Alanyl-N(pi)-methyl-L-histidine. beta-Alanyl-N(pi)-methyl-L-histidine + H2O <=> beta-Alanine + N(pi)-Methyl-L-histidine (R03288, EC 3.4.13.20). Catalysed by beta-Ala-His dipeptidase: CNDP1.
* 3-Oxopropanoate <=> beta-Alanine. beta-Alanine + 2-Oxoglutarate <=> 3-Oxopropanoate + L-Glutamate (R00908, EC 2.6.1.19). Catalysed by 4-aminobutyrate aminotransferase / (S)-3-amino-2-methylpropionate transaminase: ABAT.
* Propanoyl-CoA <=> (S)-Methylmalonyl-CoA. (S)-Methylmalonyl-CoA <=> Propanoyl-CoA + CO2 (R00923, EC 4.1.1.-). Catalysed by ethylmalonyl-CoA/methylmalonyl-CoA decarboxylase: ECHDC1 (115349339).
* Methylmalonate <=> (R)-Methylmalonyl-CoA. Methylmalonate + CoA + ATP <=> (R)-Methylmalonyl-CoA + AMP + Diphosphate (R03383, EC 6.2.1.-). Catalysed by malonyl-CoA/methylmalonyl-CoA synthetase: ACSF3 (115345347).
* Propanoyl-CoA <=> 2-Methylacetoacetyl-CoA. Propanoyl-CoA + Acetyl-CoA <=> CoA + 2-Methylacetoacetyl-CoA (R00927, EC 2.3.1.16). Catalysed by acetyl-CoA acyltransferase 2: ACAA2; acetyl-CoA acyltransferase: HADHB; acetyl-CoA acyltransferase 1: ACAA1.
* Propanoyl-CoA <=> Enzyme N6-(S-propyldihydrolipoyl)lysine. Propanoyl-CoA + Enzyme N6-(dihydrolipoyl)lysine <=> CoA + Enzyme N6-(S-propyldihydrolipoyl)lysine (R10998, EC 2.3.1.168). Catalysed by 2-oxoisovalerate dehydrogenase E2 component (dihydrolipoyl transacylase): DBT.
* L-Glutamate <=> L-Glutamine. L-Glutamine + H2O <=> L-Glutamate + Ammonia (R00256, EC 3.5.1.2, 6.3.5.5). Catalysed by glutaminase: GLS (115342512); carbamoyl-phosphate synthase / aspartate carbamoyltransferase / dihydroorotase: CAD.
* 2-Oxoglutaramate <=> 2-Oxoglutarate. 2-Oxoglutaramate + H2O <=> 2-Oxoglutarate + Ammonia (R00269, EC 3.5.1.3). Catalysed by omega-amidase: NIT2 (115343730).
* L-Glutamate <=> (S)-1-Pyrroline-5-carboxylate. (S)-1-Pyrroline-5-carboxylate + NAD+ + 2 H2O <=> L-Glutamate + NADH + H+ (R00707, EC 1.2.1.88). Catalysed by 1-pyrroline-5-carboxylate dehydrogenase: ALDH4A1.
* 2-Oxoglutarate <=> L-Glutamate. L-Glutamate + NAD+ + H2O <=> 2-Oxoglutarate + Ammonia + NADH + H+ (R00243, EC 1.4.1.3). Catalysed by glutamate dehydrogenase (NAD(P)+): 115334241, GLUD1.
* Glycine + 2-Oxoglutarate <=> Glyoxylate + L-Glutamate. Glycine + H2O + Oxygen <=> Glyoxylate + Ammonia + Hydrogen peroxide (R00366, EC 1.4.3.3). Catalysed by D-amino-acid oxidase: DAO (115346439).
* Glyoxylate <=> Glycolate. Glycolate + NADP+ <=> Glyoxylate + NADPH + H+ (R00465, EC 1.1.1.79). Catalysed by glyoxylate/hydroxypyruvate reductase: GRHPR.
* Glyoxylate <=> (4R)-4-Hydroxy-2-oxoglutarate. (4R)-4-Hydroxy-2-oxoglutarate <=> Pyruvate + Glyoxylate (R00471, EC 4.1.3.16). Catalysed by 4-hydroxy-2-oxoglutarate aldolase: HOGA1 (115348491).
* (4R)-4-Hydroxy-2-oxoglutarate <=> L-erythro-4-Hydroxyglutamate. L-erythro-4-Hydroxyglutamate + 2-Oxoglutarate <=> (4R)-4-Hydroxy-2-oxoglutarate + L-Glutamate (R05052, EC 2.6.1.1). Catalysed by aspartate aminotransferase, cytoplasmic: GOT1; aspartate aminotransferase, mitochondrial: GOT2.
* L-erythro-4-Hydroxyglutamate <=> L-1-Pyrroline-3-hydroxy-5-carboxylate. L-1-Pyrroline-3-hydroxy-5-carboxylate + NAD+ + 2 H2O <=> L-erythro-4-Hydroxyglutamate + NADH + H+ (R04444, EC 1.2.1.88). Catalysed by 1-pyrroline-5-carboxylate dehydrogenase: ALDH4A1.
* L-erythro-4-Hydroxyglutamate <=> L-1-Pyrroline-3-hydroxy-5-carboxylate. L-1-Pyrroline-3-hydroxy-5-carboxylate + NADP+ + 2 H2O <=> L-erythro-4-Hydroxyglutamate + NADPH + H+ (R04445, EC 1.2.1.88). Catalysed by 1-pyrroline-5-carboxylate dehydrogenase: ALDH4A1.
* L-erythro-4-Hydroxyglutamate <=> L-4-Hydroxyglutamate semialdehyde. L-erythro-4-Hydroxyglutamate + NADH + H+ <=> L-4-Hydroxyglutamate semialdehyde + NAD+ + H2O (R05051, EC 1.2.1.88). Catalysed by 1-pyrroline-5-carboxylate dehydrogenase: ALDH4A1.
* L-Serine + Glyoxylate <=> Glycine + Hydroxypyruvate. L-Serine + Pyruvate <=> Hydroxypyruvate + L-Alanine (R00585, EC 2.6.1.51). Catalysed by alanine-glyoxylate transaminase / serine-glyoxylate transaminase / serine-pyruvate transaminase: AGXT.
* Pyridoxine <=> Pyridoxine phosphate. ATP + Pyridoxine <=> ADP + Pyridoxine phosphate (R01909, EC 2.7.1.35). Catalysed by pyridoxine kinase: PDXK (115343631).
* Pyridoxine <=> Pyridoxine phosphate. Pyridoxine + Orthophosphate <=> Pyridoxine phosphate + H2O (R01911, EC 3.1.3.74). Catalysed by pyridoxal phosphatase: PDXP (115352816); pyridoxal phosphate phosphatase PHOSPHO2: PHOSPHO2 (115343246).
* Hydroxypyruvate <=> 2-Hydroxy-3-oxopropanoate (R01394, EC 5.3.1.22). Catalysed by hydroxypyruvate isomerase: HYI (115348757).
* Glycine <=> L-2-Amino-3-oxobutanoic acid. Acetyl-CoA + Glycine <=> CoA + L-2-Amino-3-oxobutanoic acid (R00371, EC 2.3.1.29). Catalysed by glycine C-acetyltransferase: GCAT (115352736).
* Glycine <=> L-Threonine. L-Threonine <=> Glycine + Acetaldehyde (R00751, EC 4.1.2.48). Catalysed by threonine aldolase: 115341599.
* L-Threonine <=> L-2-Amino-3-oxobutanoic acid. L-Threonine + NAD+ <=> L-2-Amino-3-oxobutanoic acid + NADH + H+ (R01465, EC 1.1.1.103). Catalysed by threonine 3-dehydrogenase: 115351407.
* L-Aspartate <=> N-Acetyl-L-aspartate. Acetyl-CoA + L-Aspartate <=> CoA + N-Acetyl-L-aspartate (R00487, EC 2.3.1.17). Catalysed by aspartate N-acetyltransferase: ASPNAT (115343627).
* L-Aspartate <=> N-Acetyl-L-aspartate. N-Acetyl-L-aspartate + H2O <=> Acetate + L-Aspartate (R00488, EC 3.5.1.15). Catalysed by aspartoacylase: ASPA (115346875).
* D-Aspartate <=> Oxaloacetate. D-Aspartate + H2O + Oxygen <=> Oxaloacetate + Ammonia + Hydrogen peroxide (R00359, EC 1.4.3.1). Catalysed by D-aspartate oxidase: DDO (115338158).
* Acetate <=> Acetyl-CoA. Acetyl-CoA + H2O <=> CoA + Acetate (R00227, EC 3.1.2.1). Catalysed by acetyl-CoA hydrolase: ACOT12 (115336815).
* Acetate <=> Acetyl adenylate. ATP + Acetate <=> Diphosphate + Acetyl adenylate (R00316, EC 6.2.1.1). Catalysed by acetyl-CoA synthetase: ACSS2, 115348652, ACSS1.
* Acetyl adenylate <=> Acetyl-CoA. Acetyl adenylate + CoA <=> AMP + Acetyl-CoA (R00236, EC 6.2.1.1). Catalysed by acetyl-CoA synthetase: ACSS2, 115348652, ACSS1.
* Acetaldehyde <=> Acetate. Acetaldehyde + NAD+ + H2O <=> Acetate + NADH + H+ (R00710, EC 1.2.1.3). Catalysed by aldehyde dehydrogenase (NAD+): ALDH2, ALDH3A2, 115347573; aldehyde dehydrogenase family 9 member A1: ALDH9A1; aldehyde dehydrogenase family 7 member A1: ALDH7A1.
* Acetaldehyde <=> Acetate. Acetaldehyde + NADP+ + H2O <=> Acetate + NADPH + H+ (R00711, EC 1.2.1.5). Catalysed by aldehyde dehydrogenase (NAD(P)+): 115338452, 115351572, 115351573.
* Pyruvate <=> (R)-Lactate. (R)-Lactate + 2 Ferricytochrome c <=> Pyruvate + 2 Ferrocytochrome c + 2 H+ (R00197, EC 1.1.2.4). Catalysed by D-lactate dehydrogenase (cytochrome): LDHD (115345872).
* Acetyl phosphate <=> Acetate. Acetyl phosphate + H2O <=> Acetate + Orthophosphate (R00317, EC 3.6.1.7). Catalysed by acylphosphatase: ACYP1 (115338634), ACYP2 (115345106).
* Pyruvate <=> Acetyl-CoA. Pyruvate + CoA + NAD+ <=> Acetyl-CoA + CO2 + NADH + H+ (R00209, EC 1.2.1.104). Catalysed by pyruvate dehydrogenase E1 component subunit alpha: PDHA1 (115343655); pyruvate dehydrogenase E1 component subunit beta: PDHB (115353750); dihydrolipoyl dehydrogenase: DLD; pyruvate dehydrogenase E2 component (dihydrolipoyllysine-residue acetyltransferase): DLAT (115345005).
* Pyruvate <=> (S)-Lactate. (S)-Lactate + NAD+ <=> Pyruvate + NADH + H+ (R00703, EC 1.1.1.27). Catalysed by L-lactate dehydrogenase: 115351485, LDHB (115352497).
* Pyruvate <=> L-Cysteine. L-Cysteine + H2O <=> Hydrogen sulfide + Pyruvate + Ammonia (R00782, EC 4.4.1.1, 4.4.1.13). Catalysed by kynurenine---oxoglutarate transaminase / cysteine-S-conjugate beta-lyase / glutamine---phenylpyruvate transaminase: KYAT1, KYAT3; cystathionine gamma-lyase: CTH.
* L-Cystine <=> Thiocysteine. L-Cystine + H2O <=> Pyruvate + Ammonia + Thiocysteine (R02408, EC 4.4.1.1, 4.4.1.13). Catalysed by kynurenine---oxoglutarate transaminase / cysteine-S-conjugate beta-lyase / glutamine---phenylpyruvate transaminase: KYAT1, KYAT3; cystathionine gamma-lyase: CTH.
* L-Cysteate <=> 3-Sulfopyruvate. L-Cysteate + 2-Oxoglutarate <=> 3-Sulfopyruvate + L-Glutamate (R02433, EC 2.6.1.1). Catalysed by aspartate aminotransferase, cytoplasmic: GOT1; aspartate aminotransferase, mitochondrial: GOT2.
* Pyruvate <=> Mercaptopyruvate. Mercaptopyruvate + Thioredoxin <=> Hydrogen sulfide + Pyruvate + Thioredoxin disulfide (R03105, EC 2.8.1.2). Catalysed by thiosulfate/3-mercaptopyruvate sulfurtransferase: 115352426, 115352427.
* Mercaptopyruvate <=> L-Cysteine. L-Cysteine + 2-Oxoglutarate <=> Mercaptopyruvate + L-Glutamate (R00895, EC 2.6.1.3). Catalysed by cysteine transaminase: CISD1 (115347885).
* 3-Sulfinylpyruvate <=> 3-Sulfino-L-alanine. 3-Sulfino-L-alanine + 2-Oxoglutarate <=> 3-Sulfinylpyruvate + L-Glutamate (R02619, EC 2.6.1.1). Catalysed by aspartate aminotransferase, cytoplasmic: GOT1; aspartate aminotransferase, mitochondrial: GOT2.
* 3-Sulfino-L-alanine <=> L-Cysteine. L-Cysteine + Oxygen <=> 3-Sulfino-L-alanine (R00893, EC 1.13.11.20). Catalysed by cysteine dioxygenase: CDO1 (115337014).
* L-Cysteine + [Enzyme]-cysteine <=> [Enzyme]-S-sulfanylcysteine. [Enzyme]-cysteine + L-Cysteine <=> [Enzyme]-S-sulfanylcysteine + L-Alanine (R07460, EC 2.8.1.7). Catalysed by cysteine desulfurase: NFS1 (115339640).
* 3-Sulfino-L-alanine <=> Hypotaurine. 3-Sulfino-L-alanine <=> Hypotaurine + CO2 (R02466, EC 4.1.1.15, 4.1.1.29). Catalysed by glutamate decarboxylase: GAD2, GAD1; sulfinoalanine decarboxylase / aspartate 1-decarboxylase: GADL1, CSAD.
